Path2Models BMID000000141532: Dioxin degradation
Organism: Coxiella burnetii (strain Dugway 5J108-111)
1 reaction.
The model assigns no subsystems; reactions are grouped by the KEGG pathway of their KEGG reaction, so a group may be only a fragment of its pathway. Arrows are two-way because the pipeline did not curate directions.

1. acetaldehyde:NAD+ oxidoreductase (CoA-acetylating) (MNXR353_i), EC 1.2.1.10
   H(+) + NADH(2-) + acetyl-CoA(4-) <-> CoA + acetaldehyde + NAD(+)  (intracellular)